Metabolic pathways - Polynucleobacter arcticus (part 3 of 6)
KEGG pathway pard01100
Organism: Polynucleobacter arcticus (Prokaryotes > Bacteria > Betaproteobacteria > Polynucleobacter)
Projected from a reference pathway through KEGG orthologs, so not all of it need apply to this organism.

## Phenylalanine biosynthesis, chorismate => phenylpyruvate => phenylalanine (module M00024, complete in this genome)
(3) Phenylpyruvate <=> L-Phenylalanine. L-Phenylalanine + 2-Oxoglutarate <=> Phenylpyruvate + L-Glutamate (R00694, EC 2.6.1.57, 2.6.1.9). Catalysed by histidinol-phosphate aminotransferase: DN92_00545, DN92_08260; aromatic-amino-acid transaminase: DN92_07665.

## Tyrosine biosynthesis, chorismate => HPP => tyrosine (module M00025, complete in this genome)
(1) Chorismate <=> Prephenate. Reaction R01715 (DN92_08265), as in step 1 of module M00024.
(2) Prephenate <=> 3-(4-Hydroxyphenyl)pyruvate. Prephenate + NAD+ <=> 3-(4-Hydroxyphenyl)pyruvate + CO2 + NADH + H+ (R01728, EC 1.3.1.12). Catalysed by prephenate dehydrogenase: DN92_08255.
(3) 3-(4-Hydroxyphenyl)pyruvate <=> L-Tyrosine. L-Tyrosine + 2-Oxoglutarate <=> 3-(4-Hydroxyphenyl)pyruvate + L-Glutamate (R00734, EC 2.6.1.57, 2.6.1.9). Catalysed by histidinol-phosphate aminotransferase: DN92_00545, DN92_08260; aromatic-amino-acid transaminase: DN92_07665.

## Proline biosynthesis, glutamate => proline (module M00015, complete in this genome)
(1) L-Glutamate <=> L-Glutamyl 5-phosphate. ATP + L-Glutamate <=> ADP + L-Glutamyl 5-phosphate (R00239, EC 2.7.2.11). Catalysed by glutamate 5-kinase: proB (DN92_01005).
(2) L-Glutamyl 5-phosphate <=> L-Glutamate 5-semialdehyde. L-Glutamate 5-semialdehyde + Orthophosphate + NADP+ <=> L-Glutamyl 5-phosphate + NADPH + H+ (R03313, EC 1.2.1.41). Catalysed by glutamate-5-semialdehyde dehydrogenase: DN92_01200.
(3) L-Glutamate 5-semialdehyde <=> (S)-1-Pyrroline-5-carboxylate. L-Glutamate 5-semialdehyde <=> (S)-1-Pyrroline-5-carboxylate + H2O (R03314). Non-enzymatic.
(4) (S)-1-Pyrroline-5-carboxylate <=> L-Proline. L-Proline + NADP+ <=> (S)-1-Pyrroline-5-carboxylate + NADPH + H+ (R01251, EC 1.5.1.2). Catalysed by pyrroline-5-carboxylate reductase: DN92_09195.

## Phosphatidylethanolamine (PE) biosynthesis, PA => PS => PE (module M00093, complete in this genome)
(1) Phosphatidate <=> CDP-diacylglycerol. CTP + Phosphatidate <=> Diphosphate + CDP-diacylglycerol (R01799, EC 2.7.7.41). Catalysed by phosphatidate cytidylyltransferase: DN92_07305.
(2) CDP-diacylglycerol <=> Phosphatidylserine. CDP-diacylglycerol + L-Serine <=> CMP + Phosphatidylserine (R01800, EC 2.7.8.8). Catalysed by CDP-diacylglycerol---serine O-phosphatidyltransferase: pssA (DN92_04540).
(3) Phosphatidylserine <=> Phosphatidylethanolamine. Phosphatidylserine <=> Phosphatidylethanolamine + CO2 (R02055, EC 4.1.1.65). Catalysed by phosphatidylserine decarboxylase: DN92_04535.

## Arginine biosynthesis, ornithine => arginine (module M00844, complete in this genome)
(1) Carbamoyl phosphate + L-Ornithine <=> L-Citrulline. Carbamoyl phosphate + L-Ornithine <=> Orthophosphate + L-Citrulline (R01398, EC 2.1.3.3). Catalysed by ornithine carbamoyltransferase: argF (DN92_09045).
(2) L-Citrulline + L-Aspartate <=> N-(L-Arginino)succinate. ATP + L-Citrulline + L-Aspartate <=> AMP + Diphosphate + N-(L-Arginino)succinate (R01954, EC 6.3.4.5). Catalysed by argininosuccinate synthase: DN92_09040.
(3) N-(L-Arginino)succinate <=> L-Arginine + Fumarate. N-(L-Arginino)succinate <=> Fumarate + L-Arginine (R01086, EC 4.3.2.1). Catalysed by argininosuccinate lyase: argH (DN92_02505).

## GDP-Man biosynthesis, Fru-6P => GDP-Man (module M01000, complete in this genome)
(1) D-Fructose 6-phosphate <=> D-Mannose 6-phosphate. D-Mannose 6-phosphate <=> D-Fructose 6-phosphate (R00772, EC 5.3.1.8). Catalysed by mannose-1-phosphate guanylyltransferase / mannose-6-phosphate isomerase: DN92_01560.
(2) D-Mannose 6-phosphate <=> D-Mannose 1-phosphate (R01818, EC 5.4.2.8). Catalysed by phosphomannomutase / phosphoglucomutase: DN92_04290.
(3) D-Mannose 1-phosphate <=> GDP-mannose. GTP + D-Mannose 1-phosphate <=> Diphosphate + GDP-mannose (R00885, EC 2.7.7.13). Catalysed by mannose-1-phosphate guanylyltransferase / mannose-6-phosphate isomerase: DN92_01560.

## Glutathione biosynthesis, glutamate => glutathione (module M00118, complete in this genome)
(1) L-Glutamate <=> gamma-L-Glutamyl-L-cysteine. ATP + L-Glutamate + L-Cysteine <=> ADP + Orthophosphate + gamma-L-Glutamyl-L-cysteine (R00894, EC 6.3.2.2). Catalysed by glutamate---cysteine ligase: gshA (DN92_09965).
(2) gamma-L-Glutamyl-L-cysteine <=> Glutathione. ATP + gamma-L-Glutamyl-L-cysteine + Glycine <=> ADP + Orthophosphate + Glutathione (R00497, EC 6.3.2.3). Catalysed by glutathione synthase: DN92_09960.

## GDP-L-Fuc biosynthesis, GDP-Man => GDP-L-Fuc (module M01016, complete in this genome)
(1) GDP-mannose <=> GDP-4-dehydro-6-deoxy-D-mannose. GDP-mannose <=> GDP-4-dehydro-6-deoxy-D-mannose + H2O (R00888, EC 4.2.1.47). Catalysed by GDPmannose 4,6-dehydratase: gmd (DN92_01565), DN92_01625.
(2) GDP-4-dehydro-6-deoxy-D-mannose <=> GDP-L-fucose. GDP-L-fucose + NADP+ <=> GDP-4-dehydro-6-deoxy-D-mannose + NADPH + H+ (R05692, EC 1.1.1.271). Catalysed by GDP-L-fucose synthase: DN92_01570.

## Citrate cycle (TCA cycle, Krebs cycle) (module M00009, partly present)
(1) Acetyl-CoA + Oxaloacetate <=> Citrate. Reaction R00351 (gltA), as in step 1 of module M00010.
(2) Citrate <=> Isocitrate. Reaction R01325 (DN92_05585), as in step 2 of module M00010. Then: Reaction R01900 (DN92_05585), as in step 2 of module M00010. Alternatively: Reaction R01324 (DN92_05585), as in step 2 of module M00010.
(3) Isocitrate <=> 2-Oxoglutarate. Reaction R01899 (DN92_03800), as in step 3 of module M00010. Then: Reaction R00268 (DN92_03800), as in step 3 of module M00010. Alternatively: Reaction R00267 (DN92_03800), as in step 3 of module M00010.
(4) 2-Oxoglutarate + Enzyme N6-(lipoyl)lysine => [Dihydrolipoyllysine-residue succinyltransferase] S-succinyldihydrolipoyllysine. 2-Oxoglutarate + Thiamin diphosphate <=> 3-Carboxy-1-hydroxypropyl-ThPP + CO2 (R00621, EC 1.2.4.2). Catalysed by 2-oxoglutarate dehydrogenase E1 component: sucA (DN92_06035). Then: 3-Carboxy-1-hydroxypropyl-ThPP + Enzyme N6-(lipoyl)lysine <=> [Dihydrolipoyllysine-residue succinyltransferase] S-succinyldihydrolipoyllysine + Thiamin diphosphate (R03316, EC 1.2.4.2). Catalysed by 2-oxoglutarate dehydrogenase E1 component: sucA. Alternatively: 2-Oxoglutarate + Enzyme N6-(lipoyl)lysine <=> [Dihydrolipoyllysine-residue succinyltransferase] S-succinyldihydrolipoyllysine + CO2 (R01700, EC 1.2.4.2). Catalysed by 2-oxoglutarate dehydrogenase E1 component: sucA.
(5) [Dihydrolipoyllysine-residue succinyltransferase] S-succinyldihydrolipoyllysine => Succinyl-CoA + Enzyme N6-(dihydrolipoyl)lysine. Reaction R02570. No gene is listed for this step.
(6) Enzyme N6-(dihydrolipoyl)lysine <=> Enzyme N6-(lipoyl)lysine. Enzyme N6-(dihydrolipoyl)lysine + NAD+ <=> Enzyme N6-(lipoyl)lysine + NADH + H+ (R07618, EC 1.8.1.4). Catalysed by dihydrolipoyl dehydrogenase: lpdA (DN92_05150), lpdA (DN92_06025).
(7) Succinyl-CoA <=> Succinate. ATP + Succinate + CoA <=> ADP + Orthophosphate + Succinyl-CoA (R00405, EC 6.2.1.5). Catalysed by succinyl-CoA synthetase alpha subunit: DN92_09380; succinyl-CoA synthetase beta subunit: DN92_09385.
(8) Succinate <=> Fumarate. Quinone + Succinate <=> Hydroquinone + Fumarate (R02164, EC 1.3.5.1). Catalysed by succinate dehydrogenase flavoprotein subunit: DN92_05260; succinate dehydrogenase iron-sulfur subunit: sdhB (DN92_05265); succinate dehydrogenase cytochrome b subunit: sdhC (DN92_05250); succinate dehydrogenase membrane anchor subunit: sdhD (DN92_05255).
(9) Fumarate <=> (S)-Malate. (S)-Malate <=> Fumarate + H2O (R01082, EC 4.2.1.2). Catalysed by fumarate hydratase, class I: DN92_04150; fumarate hydratase, class II: fumC (DN92_03530).
(10) (S)-Malate <=> Oxaloacetate. Reaction R00342 (DN92_05240), as in step 6 of module M00012.

## KDO2-lipid A biosynthesis, Raetz pathway, LpxL-LpxM type (module M00060, partly present)
(1) UDP-N-acetyl-alpha-D-glucosamine <=> UDP-3-O-(3-hydroxytetradecanoyl)-N-acetylglucosamine. (3R)-3-Hydroxytetradecanoyl-[acyl-carrier protein] + UDP-N-acetyl-alpha-D-glucosamine <=> Acyl-carrier protein + UDP-3-O-(3-hydroxytetradecanoyl)-N-acetylglucosamine (R04567, EC 2.3.1.129). Catalysed by UDP-N-acetylglucosamine acyltransferase: DN92_07270.
(2) UDP-3-O-(3-hydroxytetradecanoyl)-N-acetylglucosamine <=> UDP-3-O-(3-hydroxytetradecanoyl)-D-glucosamine. UDP-3-O-(3-hydroxytetradecanoyl)-N-acetylglucosamine + H2O <=> UDP-3-O-(3-hydroxytetradecanoyl)-D-glucosamine + Acetate (R04587, EC 3.5.1.108). Catalysed by UDP-3-O-[3-hydroxymyristoyl] N-acetylglucosamine deacetylase: DN92_00895.
(3) UDP-3-O-(3-hydroxytetradecanoyl)-D-glucosamine <=> UDP-2,3-bis(3-hydroxytetradecanoyl)glucosamine. UDP-3-O-(3-hydroxytetradecanoyl)-D-glucosamine + (3R)-3-Hydroxytetradecanoyl-[acyl-carrier protein] <=> UDP-2,3-bis(3-hydroxytetradecanoyl)glucosamine + Acyl-carrier protein (R04550, EC 2.3.1.191). Catalysed by UDP-3-O-[3-hydroxymyristoyl] glucosamine N-acyltransferase: lpxD (DN92_07280).
(4) UDP-2,3-bis(3-hydroxytetradecanoyl)glucosamine <=> Lipid X. UDP-2,3-bis(3-hydroxytetradecanoyl)glucosamine + H2O <=> UMP + Lipid X (R04549, EC 3.6.1.54). Catalysed by UDP-2,3-diacylglucosamine hydrolase: DN92_05960.
(5) UDP-2,3-bis(3-hydroxytetradecanoyl)glucosamine + Lipid X <=> Lipid A disaccharide. UDP-2,3-bis(3-hydroxytetradecanoyl)glucosamine + Lipid X <=> UDP + Lipid A disaccharide (R04606, EC 2.4.1.182). Catalysed by lipid-A-disaccharide synthase: lpxB (DN92_07265).
(6) Lipid A disaccharide <=> 2,3,2'3'-Tetrakis(3-hydroxytetradecanoyl)-D-glucosaminyl-1,6-beta-D-glucosamine 1,4'-bisphosphate. ATP + Lipid A disaccharide <=> ADP + 2,3,2'3'-Tetrakis(3-hydroxytetradecanoyl)-D-glucosaminyl-1,6-beta-D-glucosamine 1,4'-bisphosphate (R04657, EC 2.7.1.130). Catalysed by tetraacyldisaccharide 4'-kinase: DN92_01460.
(7) 2,3,2'3'-Tetrakis(3-hydroxytetradecanoyl)-D-glucosaminyl-1,6-beta-D-glucosamine 1,4'-bisphosphate <=> 3-Deoxy-D-manno-octulosonyl-lipid IV(A). 2,3,2'3'-Tetrakis(3-hydroxytetradecanoyl)-D-glucosaminyl-1,6-beta-D-glucosamine 1,4'-bisphosphate + CMP-3-deoxy-D-manno-octulosonate <=> 3-Deoxy-D-manno-octulosonyl-lipid IV(A) + CMP (R04658, EC 2.4.99.12). Catalysed by 3-deoxy-D-manno-octulosonic-acid transferase: DN92_09235.
(8) 3-Deoxy-D-manno-octulosonyl-lipid IV(A) <=> KDO2-lipid IVA. 3-Deoxy-D-manno-octulosonyl-lipid IV(A) + CMP-3-deoxy-D-manno-octulosonate <=> KDO2-lipid IVA + CMP (R05074, EC 2.4.99.13). Catalysed by 3-deoxy-D-manno-octulosonic-acid transferase: DN92_09235.
(9) KDO2-lipid IVA <=> Lauroyl-KDO2-lipid IV(A). Dodecanoyl-[acyl-carrier protein] + KDO2-lipid IVA <=> Lauroyl-KDO2-lipid IV(A) + Acyl-carrier protein (R05146, EC 2.3.1.241). Catalysed by Kdo2-lipid IVA lauroyltransferase/acyltransferase: DN92_10225, DN92_10355.
(10) Lauroyl-KDO2-lipid IV(A) <=> KDO2-lipid A. Reaction R05075. No gene is listed for this step.

## Pimeloyl-ACP biosynthesis, BioC-BioH pathway, malonyl-ACP => pimeloyl-ACP (module M00572, partly present)
(1) Malonyl-[acyl-carrier protein] <=> Malonyl-[acp] methyl ester. S-Adenosyl-L-methionine + Malonyl-[acyl-carrier protein] <=> S-Adenosyl-L-homocysteine + Malonyl-[acp] methyl ester (R09543, EC 2.1.1.197). Catalysed by malonyl-CoA O-methyltransferase: DN92_09895.
(2) Malonyl-[acp] methyl ester <=> 3-Ketoglutaryl-[acp] methyl ester. Malonyl-[acp] methyl ester + Malonyl-[acyl-carrier protein] <=> 3-Ketoglutaryl-[acp] methyl ester + CO2 + Acyl-carrier protein (R10115, EC 2.3.1.179). Catalysed by 3-oxoacyl-[acyl-carrier-protein] synthase II: fabF.
(3) 3-Ketoglutaryl-[acp] methyl ester <=> 3-Hydroxyglutaryl-[acp] methyl ester. 3-Ketoglutaryl-[acp] methyl ester + NADPH + H+ <=> 3-Hydroxyglutaryl-[acp] methyl ester + NADP+ (R10116, EC 1.1.1.100). Catalysed by 3-oxoacyl-[acyl-carrier protein] reductase: DN92_01090, DN92_04490, fabG.
(4) 3-Hydroxyglutaryl-[acp] methyl ester <=> Enoylglutaryl-[acp] methyl ester. 3-Hydroxyglutaryl-[acp] methyl ester <=> Enoylglutaryl-[acp] methyl ester + H2O (R10117, EC 4.2.1.59). Catalysed by 3-hydroxyacyl-[acyl-carrier-protein] dehydratase: fabZ.
(5) Enoylglutaryl-[acp] methyl ester <=> Glutaryl-[acp] methyl ester. Enoylglutaryl-[acp] methyl ester + NADPH + H+ <=> Glutaryl-[acp] methyl ester + NADP+ (R10118, EC 1.3.1.10). Catalysed by enoyl-[acyl-carrier protein] reductase I: DN92_02075.
(6) Glutaryl-[acp] methyl ester <=> 3-Ketopimeloyl-[acp] methyl ester. Glutaryl-[acp] methyl ester + Malonyl-[acyl-carrier protein] <=> 3-Ketopimeloyl-[acp] methyl ester + CO2 + Acyl-carrier protein (R10119, EC 2.3.1.179). Catalysed by 3-oxoacyl-[acyl-carrier-protein] synthase II: fabF.
(7) 3-Ketopimeloyl-[acp] methyl ester <=> 3-Hydroxypimeloyl-[acp] methyl ester. 3-Ketopimeloyl-[acp] methyl ester + NADPH + H+ <=> 3-Hydroxypimeloyl-[acp] methyl ester + NADP+ (R10120, EC 1.1.1.100). Catalysed by 3-oxoacyl-[acyl-carrier protein] reductase: DN92_01090, DN92_04490, fabG.
(8) 3-Hydroxypimeloyl-[acp] methyl ester <=> Enoylpimeloyl-[acp] methyl ester. 3-Hydroxypimeloyl-[acp] methyl ester <=> Enoylpimeloyl-[acp] methyl ester + H2O (R10121, EC 4.2.1.59). Catalysed by 3-hydroxyacyl-[acyl-carrier-protein] dehydratase: fabZ.
(9) Enoylpimeloyl-[acp] methyl ester <=> Pimeloyl-[acyl-carrier protein] methyl ester. Enoylpimeloyl-[acp] methyl ester + NADPH + H+ <=> Pimeloyl-[acyl-carrier protein] methyl ester + NADP+ (R10122, EC 1.3.1.10). Catalysed by enoyl-[acyl-carrier protein] reductase I: DN92_02075.
(10) Pimeloyl-[acyl-carrier protein] methyl ester <=> Pimeloyl-[acyl-carrier protein]. Reaction R09725. No gene is listed for this step.

## Riboflavin biosynthesis, plants and bacteria, GTP => riboflavin/FMN/FAD (module M00125, partly present)
(1) GTP <=> 2,5-Diamino-6-(5-phospho-D-ribosylamino)pyrimidin-4(3H)-one. GTP + 4 H2O <=> Formate + 2,5-Diamino-6-(5-phospho-D-ribosylamino)pyrimidin-4(3H)-one + 2 Orthophosphate (R00425, EC 3.5.4.25). Catalysed by GTP cyclohydrolase II: ribA (DN92_03585); 3,4-dihydroxy 2-butanone 4-phosphate synthase / GTP cyclohydrolase II: ribB (DN92_01350).
(2) 2,5-Diamino-6-(5-phospho-D-ribosylamino)pyrimidin-4(3H)-one <=> 5-Amino-6-(5'-phosphoribosylamino)uracil. 2,5-Diamino-6-(5-phospho-D-ribosylamino)pyrimidin-4(3H)-one + H2O <=> 5-Amino-6-(5'-phosphoribosylamino)uracil + Ammonia (R03459, EC 3.5.4.26). Catalysed by diaminohydroxyphosphoribosylaminopyrimidine deaminase / 5-amino-6-(5-phosphoribosylamino)uracil reductase: ribD (DN92_01370).
(3) 5-Amino-6-(5'-phosphoribosylamino)uracil <=> 5-Amino-6-(5'-phospho-D-ribitylamino)uracil. 5-Amino-6-(5'-phospho-D-ribitylamino)uracil + NADP+ <=> 5-Amino-6-(5'-phosphoribosylamino)uracil + NADPH + H+ (R03458, EC 1.1.1.193). Catalysed by diaminohydroxyphosphoribosylaminopyrimidine deaminase / 5-amino-6-(5-phosphoribosylamino)uracil reductase: ribD.
(4) 5-Amino-6-(5'-phospho-D-ribitylamino)uracil <=> 5-Amino-6-(1-D-ribitylamino)uracil. Reaction R07280. No gene is listed for this step.
(5) New starting compound: D-Ribulose 5-phosphate <=> L-3,4-Dihydroxybutan-2-one 4-phosphate. D-Ribulose 5-phosphate <=> L-3,4-Dihydroxybutan-2-one 4-phosphate + Formate (R07281, EC 4.1.99.12). Catalysed by 3,4-dihydroxy 2-butanone 4-phosphate synthase / GTP cyclohydrolase II: ribB.
(6) 5-Amino-6-(1-D-ribitylamino)uracil + L-3,4-Dihydroxybutan-2-one 4-phosphate <=> 6,7-Dimethyl-8-(D-ribityl)lumazine. 5-Amino-6-(1-D-ribitylamino)uracil + L-3,4-Dihydroxybutan-2-one 4-phosphate <=> 6,7-Dimethyl-8-(D-ribityl)lumazine + 2 H2O + Orthophosphate (R04457, EC 2.5.1.78). Catalysed by 6,7-dimethyl-8-ribityllumazine synthase: DN92_01345.
(7) 6,7-Dimethyl-8-(D-ribityl)lumazine <=> Riboflavin. 2 6,7-Dimethyl-8-(D-ribityl)lumazine <=> Riboflavin + 5-Amino-6-(1-D-ribitylamino)uracil (R00066, EC 2.5.1.9). Catalysed by riboflavin synthase: DN92_01375.
(8) Riboflavin <=> FMN. ATP + Riboflavin <=> ADP + FMN (R00549, EC 2.7.1.26). Catalysed by riboflavin kinase / FMN adenylyltransferase: DN92_08985.
(9) FMN <=> FAD. ATP + FMN <=> Diphosphate + FAD (R00161, EC 2.7.7.2). Catalysed by riboflavin kinase / FMN adenylyltransferase: DN92_08985.

## Glycolysis (Embden-Meyerhof pathway), glucose => pyruvate (module M00001, partly present)
(1) alpha-D-Glucose <=> alpha-D-Glucose 6-phosphate. Reaction R01786 or R02189 or R09085. No gene is listed for this step.
(2) alpha-D-Glucose 6-phosphate <=> D-Fructose 6-phosphate (R13199, EC 5.3.1.9). Catalysed by glucose-6-phosphate isomerase: DN92_04305.
(3) D-Fructose 6-phosphate <=> D-Fructose 1,6-bisphosphate. Reaction R00756 or R05805. No gene is listed for this step.
(4) D-Fructose 1,6-bisphosphate <=> Glycerone phosphate + D-Glyceraldehyde 3-phosphate. Reaction R01068 (DN92_09320), as in step 7 of module M00003.
(5) Glycerone phosphate <=> D-Glyceraldehyde 3-phosphate. Reaction R01015 (DN92_04575), as in step 6 of module M00003.
(6) D-Glyceraldehyde 3-phosphate <=> 3-Phospho-D-glyceroyl phosphate. Reaction R01061 (gap), as in step 5 of module M00003.
(7) 3-Phospho-D-glyceroyl phosphate <=> 3-Phospho-D-glycerate. Reaction R01512 (pgk), as in step 4 of module M00003.
(8) 3-Phospho-D-glycerate <=> 2-Phospho-D-glycerate. Reaction R01518 (DN92_09930, DN92_10405), as in step 3 of module M00003.
(9) 2-Phospho-D-glycerate <=> Phosphoenolpyruvate. Reaction R00658 (DN92_05570), as in step 2 of module M00003.
(10) Phosphoenolpyruvate <=> Pyruvate. ATP + Pyruvate <=> ADP + Phosphoenolpyruvate (R00200, EC 2.7.1.40). Catalysed by pyruvate kinase: pyk (DN92_09325).

## Ubiquinone biosynthesis, prokaryotes, chorismate (+ polyprenyl-PP) => ubiquinol (module M00117, partly present)
(1) Chorismate <=> 4-Hydroxybenzoate. 4-Hydroxybenzoate + Pyruvate <=> Chorismate (R01302, EC 4.1.3.40). Catalysed by chorismate lyase: DN92_02490.
(2) 4-Hydroxybenzoate + all-trans-Polyprenyl diphosphate <=> 4-Hydroxy-3-polyprenylbenzoate. all-trans-Polyprenyl diphosphate + 4-Hydroxybenzoate <=> 4-Hydroxy-3-polyprenylbenzoate + Diphosphate (R05000, EC 2.5.1.39). Catalysed by 4-hydroxybenzoate polyprenyltransferase: DN92_09200.
(3) 4-Hydroxy-3-polyprenylbenzoate <=> 2-Polyprenylphenol. Reaction R04985. No gene is listed for this step.
(4) 2-Polyprenylphenol <=> 2-Polyprenyl-6-hydroxyphenol. 2-Polyprenylphenol + NADPH + H+ + Oxygen <=> 2-Polyprenyl-6-hydroxyphenol + NADP+ + H2O (R08768, EC 1.14.13.240). Catalysed by 2-polyprenylphenol 6-hydroxylase: DN92_00725.
(5) 2-Polyprenyl-6-hydroxyphenol <=> 2-Polyprenyl-6-methoxyphenol. 2-Polyprenyl-6-hydroxyphenol + S-Adenosyl-L-methionine <=> 2-Polyprenyl-6-methoxyphenol + S-Adenosyl-L-homocysteine (R08769, EC 2.1.1.222). Catalysed by 2-polyprenyl-6-hydroxyphenyl methylase / 3-demethylubiquinone-9 3-methyltransferase: DN92_08285.
(6) 2-Polyprenyl-6-methoxyphenol <=> 2-Methoxy-6-all-trans-polyprenyl-1,4-benzoquinol. 2-Polyprenyl-6-methoxyphenol + Oxygen <=> 2-Methoxy-6-all-trans-polyprenyl-1,4-benzoquinol + H2O (R12658, EC 1.14.13.-). Catalysed by 2-octaprenyl-6-methoxyphenol hydroxylase: DN92_09550.
(7) 2-Methoxy-6-all-trans-polyprenyl-1,4-benzoquinol <=> 5-Methoxy-2-methyl-3-(all-trans-polyprenyl)benzene-1,4-diol. S-Adenosyl-L-methionine + 2-Methoxy-6-all-trans-polyprenyl-1,4-benzoquinol <=> S-Adenosyl-L-homocysteine + 5-Methoxy-2-methyl-3-(all-trans-polyprenyl)benzene-1,4-diol (R09737, EC 2.1.1.201). Catalysed by demethylmenaquinone methyltransferase / 2-methoxy-6-polyprenyl-1,4-benzoquinol methylase: DN92_09670.
(8) 5-Methoxy-2-methyl-3-(all-trans-polyprenyl)benzene-1,4-diol <=> 3-Demethylubiquinol. 5-Methoxy-2-methyl-3-(all-trans-polyprenyl)benzene-1,4-diol + Reduced acceptor + Oxygen <=> 3-Demethylubiquinol + Acceptor + H2O (R12067, EC 1.14.99.60). Catalysed by 3-demethoxyubiquinol 3-hydroxylase: DN92_00810.
(9) 3-Demethylubiquinol <=> Ubiquinol. S-Adenosyl-L-methionine + 3-Demethylubiquinol <=> S-Adenosyl-L-homocysteine + Ubiquinol (R12657, EC 2.1.1.64). Catalysed by 2-polyprenyl-6-hydroxyphenyl methylase / 3-demethylubiquinone-9 3-methyltransferase: DN92_08285.

## C5 isoprenoid biosynthesis, non-mevalonate pathway (module M00096, partly present)
(1) D-Glyceraldehyde 3-phosphate + Pyruvate <=> 1-Deoxy-D-xylulose 5-phosphate. Pyruvate + D-Glyceraldehyde 3-phosphate <=> 1-Deoxy-D-xylulose 5-phosphate + CO2 (R05636, EC 2.2.1.7). Catalysed by 1-deoxy-D-xylulose-5-phosphate synthase: DN92_08840.
(2) 1-Deoxy-D-xylulose 5-phosphate <=> 2-C-Methyl-D-erythritol 4-phosphate. 2-C-Methyl-D-erythritol 4-phosphate + NADP+ <=> 1-Deoxy-D-xylulose 5-phosphate + NADPH + H+ (R05688, EC 1.1.1.267). Catalysed by 1-deoxy-D-xylulose-5-phosphate reductoisomerase: DN92_07300.
(3) 2-C-Methyl-D-erythritol 4-phosphate <=> 4-(Cytidine 5'-diphospho)-2-C-methyl-D-erythritol. 2-C-Methyl-D-erythritol 4-phosphate + CTP <=> 4-(Cytidine 5'-diphospho)-2-C-methyl-D-erythritol + Diphosphate (R05633, EC 2.7.7.60). Catalysed by 2-C-methyl-D-erythritol 4-phosphate cytidylyltransferase: DN92_05650.
(4) 4-(Cytidine 5'-diphospho)-2-C-methyl-D-erythritol <=> 2-Phospho-4-(cytidine 5'-diphospho)-2-C-methyl-D-erythritol. 4-(Cytidine 5'-diphospho)-2-C-methyl-D-erythritol + ATP <=> 2-Phospho-4-(cytidine 5'-diphospho)-2-C-methyl-D-erythritol + ADP (R05634, EC 2.7.1.148). Catalysed by 4-diphosphocytidyl-2-C-methyl-D-erythritol kinase: DN92_09780.
(5) 2-Phospho-4-(cytidine 5'-diphospho)-2-C-methyl-D-erythritol <=> 2-C-Methyl-D-erythritol 2,4-cyclodiphosphate. 2-Phospho-4-(cytidine 5'-diphospho)-2-C-methyl-D-erythritol <=> 2-C-Methyl-D-erythritol 2,4-cyclodiphosphate + CMP (R05637, EC 4.6.1.12). Catalysed by 2-C-methyl-D-erythritol 2,4-cyclodiphosphate synthase: DN92_05645.
(6) 2-C-Methyl-D-erythritol 2,4-cyclodiphosphate <=> 1-Hydroxy-2-methyl-2-butenyl 4-diphosphate. 2-C-Methyl-D-erythritol 2,4-cyclodiphosphate + 2 Reduced ferredoxin <=> 1-Hydroxy-2-methyl-2-butenyl 4-diphosphate + H2O + 2 Oxidized ferredoxin (R08689, EC 1.17.7.1). Catalysed by (E)-4-hydroxy-3-methylbut-2-enyl-diphosphate synthase: ispG (DN92_06390). Alternatively: 1-Hydroxy-2-methyl-2-butenyl 4-diphosphate + H2O + Oxidized flavodoxin <=> 2-C-Methyl-D-erythritol 2,4-cyclodiphosphate + Reduced flavodoxin (R10859, EC 1.17.7.3). Catalysed by (E)-4-hydroxy-3-methylbut-2-enyl-diphosphate synthase: ispG.
(7) 1-Hydroxy-2-methyl-2-butenyl 4-diphosphate <=> Isopentenyl diphosphate. 1-Hydroxy-2-methyl-2-butenyl 4-diphosphate + 2 Reduced ferredoxin + 2 H+ <=> Isopentenyl diphosphate + 2 Oxidized ferredoxin + H2O (R05884, EC 1.17.7.4). Catalysed by 4-hydroxy-3-methylbut-2-en-1-yl diphosphate reductase: DN92_08945.
(8) Isopentenyl diphosphate <=> Dimethylallyl diphosphate. Reaction R01123. No gene is listed for this step.

## Methionine biosynthesis, aspartate => homoserine => methionine (module M00017, partly present)
(1) L-Aspartate <=> 4-Phospho-L-aspartate. Reaction R00480 (DN92_05925), as in step 1 of module M00016.
(2) 4-Phospho-L-aspartate <=> L-Aspartate 4-semialdehyde. Reaction R02291 (asd), as in step 2 of module M00016.
(3) L-Aspartate 4-semialdehyde <=> L-Homoserine. Reaction R01773 (DN92_07815), as in step 3 of module M00018. Alternatively: Reaction R01775 (DN92_07815), as in step 3 of module M00018.
(4) L-Homoserine <=> O-Succinyl-L-homoserine. Succinyl-CoA + L-Homoserine <=> CoA + O-Succinyl-L-homoserine (R01777, EC 2.3.1.46). Catalysed by homoserine O-acetyltransferase/O-succinyltransferase: DN92_10255.
(5) O-Succinyl-L-homoserine <=> L-Cystathionine. Reaction R03260. No gene is listed for this step.
(6) From the product of step 3: L-Homoserine <=> O-Phospho-L-homoserine. Reaction R01771 (DN92_08880), as in step 4 of module M00018.
(7) O-Phospho-L-homoserine <=> L-Cystathionine. Reaction R13363. No gene is listed for this step.
(8) L-Cystathionine <=> L-Homocysteine. Reaction R01286. No gene is listed for this step.
(9) L-Homocysteine <=> L-Methionine. 5-Methyltetrahydrofolate + L-Homocysteine <=> Tetrahydrofolate + L-Methionine (R00946, EC 2.1.1.13). Catalysed by 5-methyltetrahydrofolate--homocysteine methyltransferase: DN92_10085, DN92_10090.

## Formaldehyde assimilation, serine pathway (module M00346, partly present)
(1) Glycine <=> L-Serine. 5,10-Methylenetetrahydrofolate + Glycine + H2O <=> Tetrahydrofolate + L-Serine (R00945, EC 2.1.2.1). Catalysed by glycine hydroxymethyltransferase: glyA (DN92_01425).
(2) L-Serine <=> Hydroxypyruvate. L-Serine + Glyoxylate <=> Hydroxypyruvate + Glycine (R00588, EC 2.6.1.45). Catalysed by alanine-glyoxylate transaminase / serine-glyoxylate transaminase / serine-pyruvate transaminase: DN92_02775.
(3) Hydroxypyruvate <=> D-Glycerate. D-Glycerate + NAD+ <=> Hydroxypyruvate + NADH + H+ (R01388, EC 1.1.1.81). Catalysed by glyoxylate/hydroxypyruvate/2-ketogluconate reductase: DN92_08085.
(4) D-Glycerate <=> 2-Phospho-D-glycerate. D-Glycerate + ATP <=> 2-Phospho-D-glycerate + ADP (R08572, EC 2.7.1.165). Catalysed by glycerate 2-kinase: DN92_09630.
(5) 2-Phospho-D-glycerate <=> Phosphoenolpyruvate. Reaction R00658 (DN92_05570), as in step 2 of module M00003.
(6) Phosphoenolpyruvate <=> Oxaloacetate. Reaction R00345. No gene is listed for this step.
(7) Oxaloacetate <=> (S)-Malate. Reaction R00342 (DN92_05240), as in step 6 of module M00012.
(8) (S)-Malate <=> L-Malyl-CoA. Reaction R01256. No gene is listed for this step.
(9) L-Malyl-CoA <=> Glyoxylate. Reaction R00473. No gene is listed for this step.
(10) Glyoxylate <=> Glycine. Reaction R00588 (DN92_02775), as in step 2 of module M00346.

## De novo pyrimidine biosynthesis, glutamine (+ PRPP) => UMP (module M00051, partly present)
(1) L-Glutamine <=> Carbamoyl phosphate. 2 ATP + L-Glutamine + HCO3- + H2O <=> 2 ADP + Orthophosphate + L-Glutamate + Carbamoyl phosphate (R00575, EC 6.3.5.5). Catalysed by carbamoyl-phosphate synthase large subunit: carB (DN92_04740); carbamoyl-phosphate synthase small subunit: DN92_04735.
(2) Carbamoyl phosphate <=> N-Carbamoyl-L-aspartate. Carbamoyl phosphate + L-Aspartate <=> Orthophosphate + N-Carbamoyl-L-aspartate (R01397, EC 2.1.3.2). Catalysed by aspartate carbamoyltransferase catalytic subunit: pyrB (DN92_01255).
(3) N-Carbamoyl-L-aspartate <=> (S)-Dihydroorotate. (S)-Dihydroorotate + H2O <=> N-Carbamoyl-L-aspartate (R01993, EC 3.5.2.3). Catalysed by dihydroorotase: DN92_09625.
(4) (S)-Dihydroorotate <=> Orotate. (S)-Dihydroorotate + Quinone <=> Orotate + Hydroquinone (R01868, EC 1.3.5.2). Catalysed by dihydroorotate dehydrogenase: DN92_05170.
(5) Orotate + 5-Phospho-alpha-D-ribose 1-diphosphate <=> Orotidine 5'-phosphate. Orotidine 5'-phosphate + Diphosphate <=> Orotate + 5-Phospho-alpha-D-ribose 1-diphosphate (R01870, EC 2.4.2.10). Catalysed by orotate phosphoribosyltransferase: DN92_10235.
(6) Orotidine 5'-phosphate <=> UMP. Orotidine 5'-phosphate <=> UMP + CO2 (R00965, EC 4.1.1.23). Catalysed by orotidine-5'-phosphate decarboxylase: pyrF (DN92_01115).

## Thiamine biosynthesis, prokaryotes, AIR (+ DXP/glycine) => TMP/TPP (module M00895, partly present)
(1) Sulfur-carrier protein <=> Adenylyl-[sulfur-carrier protein]. Reaction R07459. No gene is listed for this step.
(2) Adenylyl-[sulfur-carrier protein] <=> Thiocarboxy-[sulfur-carrier protein]. Reaction R07461. No gene is listed for this step.
(3) New starting compound: Glycine <=> Iminoglycine. Glycine + Oxygen <=> Iminoglycine + Hydrogen peroxide (R07463, EC 1.4.3.19). Catalysed by glycine oxidase: DN92_05815.
(4) 1-Deoxy-D-xylulose 5-phosphate + Iminoglycine + Thiocarboxy-[sulfur-carrier protein] <=> 2-[(2R,5Z)-2-Carboxy-4-methylthiazol-5(2H)-ylidene]ethyl phosphate. 1-Deoxy-D-xylulose 5-phosphate + Iminoglycine + Thiocarboxy-[sulfur-carrier protein] <=> 2-[(2R,5Z)-2-Carboxy-4-methylthiazol-5(2H)-ylidene]ethyl phosphate + Sulfur-carrier protein + 2 H2O (R10247, EC 2.8.1.10). Catalysed by thiazole synthase: DN92_05825.
(5) 2-[(2R,5Z)-2-Carboxy-4-methylthiazol-5(2H)-ylidene]ethyl phosphate <=> 2-(2-Carboxy-4-methylthiazol-5-yl)ethyl phosphate. Reaction R09977. No gene is listed for this step.
(6) New starting compound: Aminoimidazole ribotide <=> 4-Amino-2-methyl-5-(phosphooxymethyl)pyrimidine. Aminoimidazole ribotide + S-Adenosyl-L-methionine <=> 4-Amino-2-methyl-5-(phosphooxymethyl)pyrimidine + 5'-Deoxyadenosine + L-Methionine + Formate + CO (R03472, EC 4.1.99.17). Catalysed by phosphomethylpyrimidine synthase: DN92_05810.
(7) 4-Amino-2-methyl-5-(phosphooxymethyl)pyrimidine <=> 4-Amino-5-hydroxymethyl-2-methylpyrimidine diphosphate. ATP + 4-Amino-2-methyl-5-(phosphooxymethyl)pyrimidine <=> ADP + 4-Amino-5-hydroxymethyl-2-methylpyrimidine diphosphate (R04509, EC 2.7.4.7). Catalysed by hydroxymethylpyrimidine/phosphomethylpyrimidine kinase: thiD (DN92_05835).
(8) 4-Amino-5-hydroxymethyl-2-methylpyrimidine diphosphate + 2-(2-Carboxy-4-methylthiazol-5-yl)ethyl phosphate <=> Thiamin monophosphate. 4-Amino-5-hydroxymethyl-2-methylpyrimidine diphosphate + 2-(2-Carboxy-4-methylthiazol-5-yl)ethyl phosphate <=> Thiamin monophosphate + Diphosphate + CO2 (R10712, EC 2.5.1.3). Catalysed by thiamine-phosphate pyrophosphorylase: DN92_05830.
(9) Thiamin monophosphate <=> Thiamin diphosphate. ATP + Thiamin monophosphate <=> ADP + Thiamin diphosphate (R00617, EC 2.7.4.16). Catalysed by thiamine-monophosphate kinase: thiL (DN92_01135).

## Pyridoxal phosphate biosynthesis, erythrose-4P => pyridoxal-P (module M00124, partly present)
(1) D-Erythrose 4-phosphate <=> 4-Phospho-D-erythronate. Reaction R01825. No gene is listed for this step.
(2) 4-Phospho-D-erythronate <=> 2-Oxo-3-hydroxy-4-phosphobutanoate. Reaction R04210. No gene is listed for this step.
(3) 2-Oxo-3-hydroxy-4-phosphobutanoate <=> O-Phospho-4-hydroxy-L-threonine. O-Phospho-4-hydroxy-L-threonine + 2-Oxoglutarate <=> 2-Oxo-3-hydroxy-4-phosphobutanoate + L-Glutamate (R05085, EC 2.6.1.52). Catalysed by phosphoserine aminotransferase: DN92_08270.
(4) O-Phospho-4-hydroxy-L-threonine <=> 2-Amino-3-oxo-4-phosphonooxybutyrate. O-Phospho-4-hydroxy-L-threonine + NAD+ <=> 2-Amino-3-oxo-4-phosphonooxybutyrate + NADH + H+ (R05681, EC 1.1.1.262). Catalysed by 4-hydroxythreonine-4-phosphate dehydrogenase: pdxA (DN92_09520).
(5) 2-Amino-3-oxo-4-phosphonooxybutyrate <=> 3-Amino-2-oxopropyl phosphate. 2-Amino-3-oxo-4-phosphonooxybutyrate <=> 3-Amino-2-oxopropyl phosphate + CO2 (R07406, EC 1.1.1.262). Catalysed by 4-hydroxythreonine-4-phosphate dehydrogenase: pdxA.
